One subsystem of Published model iYL1228, a genome-scale metabolic model of Klebsiella pneumoniae subsp. pneumoniae MGH 78578: 1 reaction and 5 genes.
The model file names no subsystems; reactions are grouped by the subsystem or pathway that their identifiers have in BiGG, VMH, KEGG or MetaCyc, so a group may be only a fragment of its pathway.

reaction | equation | compartment | EC | gene rule | PMID
Phenylacetyl-CoA oxygenase/reductase | H2 + O2 + Phenylacetyl-CoA => 1,2-Dihydroxy-1,2-dihydrophenylacetyl-CoA | cytoplasm | - | KPN_01471 and KPN_01473 and KPN_01470 and KPN_01472 and KPN_01469 | -

Genes: KPN_01471, KPN_01473, KPN_01470, KPN_01472, KPN_01469

Subsystem: Phenylalanine metabolism